Microbial metabolism in diverse environments - Arthrobacter sp. Rue61a (part 2 of 2)
KEGG pathway arr01120
Organism: Arthrobacter sp. Rue61a (Prokaryotes > Bacteria > Actinomycetota > Arthrobacter)
The steps and any description are KEGG's general ones. This genome's genes are matched to them by orthology.

Further reactions
Hydroxymethylbilane <=> Uroporphyrinogen III. Hydroxymethylbilane <=> Uroporphyrinogen III + H2O (R03165, EC 4.2.1.75). Catalysed by uroporphyrinogen-III synthase: ARUE_c13110, hemD2 (ARUE_c29030).
Uroporphyrinogen III <=> Precorrin 2. 2 S-Adenosyl-L-methionine + Uroporphyrinogen III <=> 2 S-Adenosyl-L-homocysteine + Precorrin 2 (R03194, EC 2.1.1.107). Catalysed by uroporphyrin-III C-methyltransferase / precorrin-2 dehydrogenase / sirohydrochlorin ferrochelatase: cysG3 (ARUE_c32250); uroporphyrin-III C-methyltransferase: hemD1 (ARUE_c13120).
Precorrin 2 <=> Sirohydrochlorin. Precorrin 2 + NAD+ <=> Sirohydrochlorin + NADH + H+ (R03947, EC 1.3.1.76). Catalysed by uroporphyrin-III C-methyltransferase / precorrin-2 dehydrogenase / sirohydrochlorin ferrochelatase: cysG3.
Isocitrate <=> Glyoxylate. Isocitrate <=> Succinate + Glyoxylate (R00479, EC 4.1.3.1). Catalysed by isocitrate/methylisocitrate lyase: ARUE_c06840.
3-Phospho-D-glycerate <=> 3-Phosphonooxypyruvate. 3-Phospho-D-glycerate + NAD+ <=> 3-Phosphonooxypyruvate + NADH + H+ (R01513, EC 1.1.1.95). Catalysed by D-3-phosphoglycerate dehydrogenase / 2-oxoglutarate reductase: serA2 (ARUE_c18040), serA3 (ARUE_c26610).
D-Fructose 6-phosphate <=> D-Erythrose 4-phosphate. D-Fructose 6-phosphate + Orthophosphate <=> Acetyl phosphate + D-Erythrose 4-phosphate + H2O (R00761, EC 4.1.2.22). Catalysed by xylulose-5-phosphate/fructose-6-phosphate phosphoketolase: ARUE_c19620.
D-Fructose 6-phosphate <=> D-Fructose 1,6-bisphosphate. Diphosphate + D-Fructose 6-phosphate <=> Orthophosphate + D-Fructose 1,6-bisphosphate (R00764, EC 2.7.1.90). Catalysed by ATP-dependent phosphofructokinase / diphosphate-dependent phosphofructokinase: pfp.
D-Ribose 5-phosphate <=> 5-Phospho-alpha-D-ribose 1-diphosphate. ATP + D-Ribose 5-phosphate <=> AMP + 5-Phospho-alpha-D-ribose 1-diphosphate (R01049, EC 2.7.6.1). Catalysed by ribose-phosphate pyrophosphokinase: prs (ARUE_c12810).
L-Serine <=> O-Acetyl-L-serine. L-Serine + Acetyl-CoA <=> O-Acetyl-L-serine + CoA (R00586, EC 2.3.1.30). Catalysed by serine O-acetyltransferase: nifP (ARUE_c25720).
Hydrogen sulfide + O-Acetyl-L-serine <=> Acetate + L-Cysteine. O-Acetyl-L-serine + Hydrogen sulfide <=> L-Cysteine + Acetate (R00897, EC 2.5.1.47). Catalysed by cysteine synthase: cysK (ARUE_c25710), ARUE_c27840.
L-Serine <=> 5,10-Methylenetetrahydromethanopterin. L-Serine + 5,6,7,8-Tetrahydromethanopterin <=> 5,10-Methylenetetrahydromethanopterin + Glycine + H2O (R09099, EC 2.1.2.1). Catalysed by glycine hydroxymethyltransferase: glyA1, glyA2, glyA3.
2-Phospho-D-glycerate <=> 3-Phospho-D-glycerate (R01518, EC 5.4.2.11). Catalysed by 2,3-bisphosphoglycerate-dependent phosphoglycerate mutase: gpmA (ARUE_c08450).
alpha-D-Glucose 6-phosphate <=> beta-D-Fructose 6-phosphate (R02740, EC 5.3.1.9). Catalysed by glucose-6-phosphate isomerase: pgi.
Maleylpyruvate <=> 3-Fumarylpyruvate (R03868, EC 5.2.1.4). Catalysed by maleylpyruvate isomerase: ARUE_c15500.
3-Fumarylpyruvate <=> Fumarate + Pyruvate. 3-Fumarylpyruvate + H2O <=> Fumarate + Pyruvate (R01085, EC 3.7.1.5). Catalysed by acylpyruvate hydrolase: ARUE_113p00190, ARUE_c41760.
Phenol <=> Catechol. Phenol + Oxygen + NADPH + H+ <=> Catechol + NADP+ + H2O (R00815, EC 1.14.13.7). Catalysed by phenol 2-monooxygenase (NADPH): ARUE_c21850.
3,4-Dihydroxybenzoate <=> 3-Carboxy-cis,cis-muconate. 3,4-Dihydroxybenzoate + Oxygen <=> 3-Carboxy-cis,cis-muconate (R01631, EC 1.13.11.3). Catalysed by protocatechuate 3,4-dioxygenase, alpha subunit: pcaG (ARUE_c41860); protocatechuate 3,4-dioxygenase, beta subunit: pcaH (ARUE_c41870).
4-Hydroxybenzoate <=> 3,4-Dihydroxybenzoate. 4-Hydroxybenzoate + Oxygen + NADPH + H+ <=> 3,4-Dihydroxybenzoate + NADP+ + H2O (R01298, EC 1.14.13.2). Catalysed by p-hydroxybenzoate 3-monooxygenase: pobA (ARUE_c41200).
2,3-Dihydroxytoluene <=> 2-Hydroxy-6-keto-2,4-heptadienoate. 2,3-Dihydroxytoluene + Oxygen <=> 2-Hydroxy-6-keto-2,4-heptadienoate (R04089, EC 1.13.11.2). Catalysed by catechol 2,3-dioxygenase: ARUE_c17860; catechol 2,3-dioxygenase: ARUE_c26090.
Formaldehyde <=> Formate. Formaldehyde + NAD+ + H2O <=> Formate + NADH + H+ (R00604, EC 1.2.1.46). Catalysed by glutathione-independent formaldehyde dehydrogenase: ARUE_c04490, fdhA (ARUE_c20010).
Formaldehyde <=> 5,10-Methylenetetrahydromethanopterin. 5,6,7,8-Tetrahydromethanopterin + Formaldehyde <=> 5,10-Methylenetetrahydromethanopterin + H2O (R08058, EC 4.2.1.147). Catalysed by 5,6,7,8-tetrahydromethanopterin hydro-lyase: ARUE_c06130.
3-Cresol <=> 2,3-Dihydroxytoluene. 3-Cresol + Oxygen + NADPH + H+ <=> 2,3-Dihydroxytoluene + NADP+ + H2O (R03566, EC 1.14.13.7). Catalysed by phenol 2-monooxygenase (NADPH): ARUE_c21850.
D-Gluconic acid <=> 6-Phospho-D-gluconate. ATP + D-Gluconic acid <=> ADP + 6-Phospho-D-gluconate (R01737, EC 2.7.1.12). Catalysed by gluconokinase: ARUE_c05010, ARUE_c28750.
L-Aspartate 4-semialdehyde <=> (2S,4S)-4-Hydroxy-2,3,4,5-tetrahydrodipicolinate. L-Aspartate 4-semialdehyde + Pyruvate <=> (2S,4S)-4-Hydroxy-2,3,4,5-tetrahydrodipicolinate + H2O (R10147, EC 4.3.3.7). Catalysed by 4-hydroxy-tetrahydrodipicolinate synthase: dapA1 (ARUE_c07760), ARUE_c10320, dapA2 (ARUE_c14980), ARUE_c41050.
L-2,4-Diaminobutanoate <=> 1,3-Diaminopropane. L-2,4-Diaminobutanoate <=> 1,3-Diaminopropane + CO2 (R07650, EC 4.1.1.86). Catalysed by L-2,4-diaminobutyrate decarboxylase: rhbB.
2-Oxohept-3-enedioate <=> 2,4-Dihydroxyhept-2-enedioate. 2-Oxohept-3-enedioate + H2O <=> 2,4-Dihydroxyhept-2-enedioate (R04132, EC 4.2.1.-). Catalysed by 2-oxo-hept-3-ene-1,7-dioate hydratase: hpcG (ARUE_c40580).
3-Oxopimeloyl-CoA <=> Glutaryl-CoA. 3-Oxopimeloyl-CoA + CoA <=> Glutaryl-CoA + Acetyl-CoA (R05586, EC 2.3.1.16). Catalysed by acetyl-CoA acyltransferase: ARUE_c17010.
Urate <=> 5-Hydroxyisourate. Urate + Oxygen + H2O <=> 5-Hydroxyisourate + Hydrogen peroxide (R02106, EC 1.7.3.3). Catalysed by urate oxidase: uox (ARUE_c35390).
5-Hydroxyisourate <=> 5-Hydroxy-2-oxo-4-ureido-2,5-dihydro-1H-imidazole-5-carboxylate. 5-Hydroxyisourate + H2O <=> 5-Hydroxy-2-oxo-4-ureido-2,5-dihydro-1H-imidazole-5-carboxylate (R06601, EC 3.5.2.17). Catalysed by 5-hydroxyisourate hydrolase: ARUE_c36490.
5-Hydroxy-2-oxo-4-ureido-2,5-dihydro-1H-imidazole-5-carboxylate <=> (S)-Allantoin. 5-Hydroxy-2-oxo-4-ureido-2,5-dihydro-1H-imidazole-5-carboxylate <=> (S)-Allantoin + CO2 (R06604, EC 4.1.1.97). Catalysed by 2-oxo-4-hydroxy-4-carboxy-5-ureidoimidazoline decarboxylase: ARUE_c36480.
(S)-Allantoin <=> Allantoate. (S)-Allantoin + H2O <=> Allantoate (R02425, EC 3.5.2.5). Catalysed by allantoinase: allB (ARUE_c36360).
Urea <=> HCO3- + Ammonia. Urea + 2 H2O <=> HCO3- + 2 Ammonia (R13420, EC 3.5.1.5). Catalysed by urease subunit alpha: ureC (ARUE_c02100); urease subunit beta: ureB (ARUE_c02090); urease subunit gamma: ureA (ARUE_c02080).
Ammonia <=> L-Glutamine. ATP + L-Glutamate + Ammonia <=> ADP + Orthophosphate + L-Glutamine (R00253, EC 6.3.1.2). Catalysed by glutamine synthetase: glnA1 (ARUE_c16420), glnA2 (ARUE_c16480).
(S)-Ureidoglycine <=> (S)-Ureidoglycolate. (S)-Ureidoglycine + H2O <=> (S)-Ureidoglycolate + Ammonia (R05554, EC 3.5.3.26). Catalysed by (S)-ureidoglycine aminohydrolase: ylbA (ARUE_c35460).
(S)-Allantoin <=> (R)(-)-Allantoin (R03925, EC 5.1.99.3). Catalysed by allantoin racemase: hyuE (ARUE_c35240).
1,3,7-Trimethyluric acid <=> 3,6,8-Trimethylallantoin. 1,3,7-Trimethyluric acid + Oxygen + 2 H2O <=> 3,6,8-Trimethylallantoin + CO2 + Hydrogen peroxide (R07981, EC 1.7.3.3). Catalysed by urate oxidase: uox.
Acrylic acid <=> Acrylamide. Acrylic acid + Ammonia <=> Acrylamide + H2O (R05551, EC 3.5.1.4). Catalysed by amidase: ARUE_c00960, ARUE_c08050, ARUE_c37020.
O-Succinyl-L-homoserine + Hydrogen sulfide <=> L-Homocysteine + Succinate (R01288, EC 2.5.1.48, 2.5.1.-). Catalysed by cystathionine gamma-synthase: metB1 (ARUE_c08420), metB2 (ARUE_c31860); O-succinylhomoserine sulfhydrylase: ARUE_c37990.
Hydrogen sulfide <=> Polysulfide. n Hydrogen sulfide + n Quinone <=> Polysulfide + n Hydroquinone (R10152, EC 1.8.5.4). Catalysed by sulfide:quinone oxidoreductase: ARUE_c21570.
3-Oxoadipate <=> 3-Oxoadipyl-CoA. Succinyl-CoA + 3-Oxoadipate <=> Succinate + 3-Oxoadipyl-CoA (R02990, EC 2.8.3.6). Catalysed by 3-oxoadipate CoA-transferase, alpha subunit: pcaI (ARUE_c41810); 3-oxoadipate CoA-transferase, beta subunit: pcaJ (ARUE_c41800).
Anthranilate <=> Anthraniloyl-CoA. ATP + Anthranilate + CoA <=> AMP + Diphosphate + Anthraniloyl-CoA (R00982, EC 6.2.1.32). Catalysed by 2-aminobenzoate-CoA ligase: ARUE_c41730.
Anthraniloyl-CoA <=> 2-Amino-5-oxocyclohex-1-enecarbonyl-CoA. Anthraniloyl-CoA + Oxygen + 2 NADH + 2 H+ <=> 2-Amino-5-oxocyclohex-1-enecarbonyl-CoA + H2O + 2 NAD+ (R03998, EC 1.14.13.40). Catalysed by anthraniloyl-CoA monooxygenase: ARUE_c41720.
Anthraniloyl-CoA <=> 2-Amino-5-oxocyclohex-1-enecarbonyl-CoA. Anthraniloyl-CoA + Oxygen + 2 NADPH + 2 H+ <=> 2-Amino-5-oxocyclohex-1-enecarbonyl-CoA + H2O + 2 NADP+ (R03999, EC 1.14.13.40). Catalysed by anthraniloyl-CoA monooxygenase: ARUE_c41720.
Thiosulfate <=> Sulfite. Thiosulfate + Cyanide ion <=> Sulfite + Thiocyanate (R01931, EC 2.8.1.1). Catalysed by thiosulfate/3-mercaptopyruvate sulfurtransferase: sseA1 (ARUE_c07730), sseA2 (ARUE_c17120), sseB (ARUE_c27830).
Parapyruvate <=> Pyruvate. Parapyruvate <=> 2 Pyruvate (R00008, EC 4.1.3.17). Catalysed by 4-hydroxy-4-methyl-2-oxoglutarate aldolase: ARUE_c40530.
D-Glucose 1-phosphate <=> UDP-glucose. UTP + D-Glucose 1-phosphate <=> Diphosphate + UDP-glucose (R00289, EC 2.7.7.9). Catalysed by UTP--glucose-1-phosphate uridylyltransferase: yngB (ARUE_c30050).
UDP-glucose <=> UDP-glucuronate. UDP-glucose + H2O + 2 NAD+ <=> UDP-glucuronate + 2 NADH + 2 H+ (R00286, EC 1.1.1.22). Catalysed by UDPglucose 6-dehydrogenase: tuaD (ARUE_c11170), rkpK (ARUE_c33150).
4-Carboxy-4-hydroxy-2-oxoadipate <=> Pyruvate + Oxaloacetate. 4-Carboxy-4-hydroxy-2-oxoadipate <=> Oxaloacetate + Pyruvate (R00350, EC 4.1.3.17). Catalysed by 4-hydroxy-4-methyl-2-oxoglutarate aldolase: ARUE_c40530.
O-Phospho-L-serine <=> L-Serine. O-Phospho-L-serine + H2O <=> L-Serine + Orthophosphate (R00582, EC 3.1.3.3). Catalysed by phosphoserine phosphatase: ARUE_c22800.
Ethanol <=> Acetaldehyde. Ethanol + NADP+ <=> Acetaldehyde + NADPH + H+ (R00746, EC 1.1.1.2). Catalysed by alcohol dehydrogenase (NADP+): adhC (ARUE_c21940), ARUE_c27820.
Ethanol <=> Acetaldehyde. Ethanol + NAD+ <=> Acetaldehyde + NADH + H+ (R00754, EC 1.1.1.1). Catalysed by alcohol dehydrogenase, propanol-preferring: adhA1 (ARUE_c19430), adhA2 (ARUE_c32120), adhT (ARUE_c37530).
D-Fructose 1-phosphate <=> Glycerone phosphate. D-Fructose 1-phosphate <=> Glycerone phosphate + D-Glyceraldehyde (R02568, EC 4.1.2.13). Catalysed by fructose-bisphosphate aldolase, class II: fba, fba1, fba2.
alpha-D-Glucose <=> beta-D-Glucose (R01602, EC 5.1.3.3). Catalysed by aldose 1-epimerase: yihR1 (ARUE_c12170), yihR2 (ARUE_c38450).
beta-D-Glucose <=> D-Glucono-1,5-lactone. beta-D-Glucose + NAD+ <=> D-Glucono-1,5-lactone + NADH + H+ (R01520, EC 1.1.1.47). Catalysed by glucose 1-dehydrogenase: gdhII (ARUE_c19700).
D-Glucono-1,5-lactone <=> D-Gluconic acid. D-Glucono-1,5-lactone + H2O <=> D-Gluconic acid (R01519, EC 3.1.1.17). Catalysed by gluconolactonase: gnl (ARUE_c05350).
beta-D-Glucose <=> D-Glucono-1,5-lactone. beta-D-Glucose + NADP+ <=> D-Glucono-1,5-lactone + NADPH + H+ (R01521, EC 1.1.1.47). Catalysed by glucose 1-dehydrogenase: gdhII.
beta-D-Glucose <=> beta-D-Glucose 6-phosphate. ATP + beta-D-Glucose <=> ADP + beta-D-Glucose 6-phosphate (R01600, EC 2.7.1.2). Catalysed by glucokinase: glk (ARUE_232p01260), ARUE_c07750, glk (ARUE_c13820), glkA (ARUE_c15980).
beta-D-Glucose <=> beta-D-Glucose 6-phosphate. Polyphosphate + beta-D-Glucose <=> Polyphosphate + beta-D-Glucose 6-phosphate (R02187, EC 2.7.1.63). Catalysed by polyphosphate glucokinase: ppgK (ARUE_c16380).
alpha-D-Glucose <=> alpha-D-Glucose 6-phosphate. ATP + alpha-D-Glucose <=> ADP + alpha-D-Glucose 6-phosphate (R01786, EC 2.7.1.2). Catalysed by glucokinase: glk, ARUE_c07750, glkA.
alpha-D-Glucose <=> alpha-D-Glucose 6-phosphate. Polyphosphate + alpha-D-Glucose <=> Polyphosphate + alpha-D-Glucose 6-phosphate (R02189, EC 2.7.1.63). Catalysed by polyphosphate glucokinase: ppgK.
D-Glucose 1-phosphate <=> alpha-D-Glucose 6-phosphate (R00959, EC 5.4.2.2). Catalysed by phosphoglucomutase: celB (ARUE_c00920).
myo-Inositol <=> 2,4,6/3,5-Pentahydroxycyclohexanone. myo-Inositol + NAD+ <=> 2,4,6/3,5-Pentahydroxycyclohexanone + NADH + H+ (R01183, EC 1.1.1.18). Catalysed by myo-inositol 2-dehydrogenase / D-chiro-inositol 1-dehydrogenase: ARUE_c17840, idhA (ARUE_c18170), iolG1 (ARUE_c21350), iolG2 (ARUE_c21440), ARUE_c21460, ARUE_c21470.
2,4,6/3,5-Pentahydroxycyclohexanone <=> 3D-3,5/4-Trihydroxycyclohexane-1,2-dione. 2,4,6/3,5-Pentahydroxycyclohexanone <=> 3D-3,5/4-Trihydroxycyclohexane-1,2-dione + H2O (R02782, EC 4.2.1.44). Catalysed by inosose dehydratase: iolE (ARUE_c21340).
3D-3,5/4-Trihydroxycyclohexane-1,2-dione <=> 5-Deoxy-D-glucuronate. 3D-3,5/4-Trihydroxycyclohexane-1,2-dione + H2O <=> 5-Deoxy-D-glucuronate (R08603, EC 3.7.1.22). Catalysed by 3D-(3,5/4)-trihydroxycyclohexane-1,2-dione acylhydrolase (decyclizing): ARUE_c18100, ARUE_c21320.
5-Deoxy-D-glucuronate <=> 2-Deoxy-5-keto-D-gluconic acid (R08503, EC 5.3.1.30). Catalysed by 5-deoxy-glucuronate isomerase: iolB (ARUE_c21480).
2-Deoxy-5-keto-D-gluconic acid <=> 2-Deoxy-5-keto-D-gluconic acid 6-phosphate. 2-Deoxy-5-keto-D-gluconic acid + ATP <=> 2-Deoxy-5-keto-D-gluconic acid 6-phosphate + ADP (R05661, EC 2.7.1.92). Catalysed by 5-dehydro-2-deoxygluconokinase: iolC (ARUE_c21300).
Benzoyl phosphate <=> Benzoate. Benzoyl phosphate + H2O <=> Benzoate + Orthophosphate (R01421, EC 3.6.1.7). Catalysed by acylphosphatase: acyP (ARUE_c10710).
D-Glucuronate <=> D-Fructuronate (R01482, EC 5.3.1.12). Catalysed by glucuronate isomerase: uxaC.
L-Homoserine <=> O-Phospho-L-homoserine. ATP + L-Homoserine <=> ADP + O-Phospho-L-homoserine (R01771, EC 2.7.1.39). Catalysed by homoserine kinase: thrB (ARUE_c27660).
O-Phospho-L-homoserine <=> L-Threonine. O-Phospho-L-homoserine + H2O <=> L-Threonine + Orthophosphate (R01466, EC 4.2.3.1). Catalysed by threonine synthase: thrC (ARUE_c27670).
L-Threonine <=> Glycine. L-Threonine <=> Glycine + Acetaldehyde (R00751, EC 4.1.2.48). Catalysed by threonine aldolase: ltaE (ARUE_c17040), ARUE_c20470.
L-Homoserine <=> L-Aspartate 4-semialdehyde. L-Homoserine + NAD+ <=> L-Aspartate 4-semialdehyde + NADH + H+ (R01773, EC 1.1.1.3). Catalysed by homoserine dehydrogenase: hom (ARUE_c27680).
L-Homoserine <=> L-Aspartate 4-semialdehyde. L-Homoserine + NADP+ <=> L-Aspartate 4-semialdehyde + NADPH + H+ (R01775, EC 1.1.1.3). Catalysed by homoserine dehydrogenase: hom.
L-Homoserine <=> O-Succinyl-L-homoserine. Succinyl-CoA + L-Homoserine <=> CoA + O-Succinyl-L-homoserine (R01777, EC 2.3.1.46). Catalysed by homoserine O-acetyltransferase/O-succinyltransferase: metX (ARUE_c13900).
Pectin <=> Pectate. Pectin + n H2O <=> n Methanol + Pectate (R02362, EC 3.1.1.11). Catalysed by pectinesterase: pme (ARUE_c02340).
Pectate <=> 4-(4-Deoxy-alpha-D-gluc-4-enuronosyl)-D-galacturonate. Pectate <=> 4-(4-Deoxy-alpha-D-gluc-4-enuronosyl)-D-galacturonate + Pectate (R02361, EC 4.2.2.2). Catalysed by pectate lyase: pme.
L-Rhamnose <=> L-Rhamnulose (R02437, EC 5.3.1.14). Catalysed by L-rhamnose isomerase / sugar isomerase: ARUE_c38480.
L-Rhamnulose <=> L-Rhamnulose 1-phosphate. ATP + L-Rhamnulose <=> ADP + L-Rhamnulose 1-phosphate (R03014, EC 2.7.1.5). Catalysed by rhamnulokinase: rhaB (ARUE_c38500).
2-Dehydro-3-deoxy-L-rhamnonate <=> 2,4-Diketo-3-deoxy-L-fuconate. 2-Dehydro-3-deoxy-L-rhamnonate + NAD+ <=> 2,4-Diketo-3-deoxy-L-fuconate + NADH + H+ (R11339, EC 1.1.1.401). Catalysed by 2-dehydro-3-deoxy-L-rhamnonate dehydrogenase (NAD+): ARUE_c18400.
2,4-Diketo-3-deoxy-L-fuconate <=> (S)-Lactate. 2,4-Diketo-3-deoxy-L-fuconate + H2O <=> (S)-Lactate + Pyruvate (R10691, EC 3.7.1.26). Catalysed by 2,4-didehydro-3-deoxy-L-rhamnonate hydrolase: ARUE_c18370, ARUE_c39360.
D-Mannonate <=> D-Fructuronate. D-Mannonate + NAD+ <=> D-Fructuronate + NADH + H+ (R02454, EC 1.1.1.57). Catalysed by fructuronate reductase: uxuB (ARUE_c04990).
epsilon-Caprolactone <=> 6-Hydroxyhexanoic acid. epsilon-Caprolactone + H2O <=> 6-Hydroxyhexanoic acid (R03751, EC 3.1.1.17). Catalysed by gluconolactonase: gnl.
4-Hydroxyphenylacetate <=> 3,4-Dihydroxyphenylacetate. 4-Hydroxyphenylacetate + Oxygen + NADH + H+ <=> 3,4-Dihydroxyphenylacetate + NAD+ + H2O (R02698, EC 1.14.14.9). Catalysed by 4-hydroxyphenylacetate 3-monooxygenase: hpaB (ARUE_c05860).
N-Succinyl-LL-2,6-diaminoheptanedioate <=> LL-2,6-Diaminoheptanedioate. N-Succinyl-LL-2,6-diaminoheptanedioate + H2O <=> Succinate + LL-2,6-Diaminoheptanedioate (R02734, EC 3.5.1.18). Catalysed by succinyl-diaminopimelate desuccinylase: dapE (ARUE_c29420).
LL-2,6-Diaminoheptanedioate <=> meso-2,6-Diaminoheptanedioate (R02735, EC 5.1.1.7). Catalysed by diaminopimelate epimerase: dapF (ARUE_c15100).
meso-2,6-Diaminoheptanedioate <=> L-Lysine. meso-2,6-Diaminoheptanedioate <=> L-Lysine + CO2 (R00451, EC 4.1.1.20). Catalysed by diaminopimelate decarboxylase: lysA (ARUE_c27690).
Vanillate <=> 3,4-Dihydroxybenzoate. Vanillate + Oxygen + NADH + H+ <=> 3,4-Dihydroxybenzoate + NAD+ + H2O + Formaldehyde (R05274, EC 1.14.13.82). Catalysed by vanillate monooxygenase: vanA (ARUE_c24110); vanillate monooxygenase ferredoxin subunit: ARUE_c24100.
D-Fructose <=> D-Fructose 1-phosphate. Protein N(pi)-phospho-L-histidine + D-Fructose <=> Protein histidine + D-Fructose 1-phosphate (R03232, EC 2.7.1.202). Catalysed by fructose PTS system EIIA component: ARUE_c30130; fructose PTS system EIIBC or EIIC component: fruA (ARUE_c02920).
2-Carboxy-2,5-dihydro-5-oxofuran-2-acetate <=> 3-Carboxy-cis,cis-muconate (R03307, EC 5.5.1.2). Catalysed by 3-carboxy-cis,cis-muconate cycloisomerase: pcaB (ARUE_c41850).
N-(6-Aminohexanoyl)-6-aminohexanoate <=> 6-Aminohexanoate. N-(6-Aminohexanoyl)-6-aminohexanoate + H2O <=> 2 6-Aminohexanoate (R00059, EC 3.5.1.46). Catalysed by 6-aminohexanoate-oligomer exohydrolase: nylB (ARUE_c40930).
2-Carboxy-2,5-dihydro-5-oxofuran-2-acetate <=> 2-Oxo-2,3-dihydrofuran-5-acetate. 2-Carboxy-2,5-dihydro-5-oxofuran-2-acetate <=> 2-Oxo-2,3-dihydrofuran-5-acetate + CO2 (R03470, EC 4.1.1.44). Catalysed by 4-carboxymuconolactone decarboxylase: pcaC (ARUE_c41830).
D-Allose 6-phosphate <=> D-Allulose 6-phosphate (R09030, EC 5.3.1.6). Catalysed by ribose 5-phosphate isomerase B: rpiB1, ARUE_c18630, rpiB2, rpiB3.
3-Hydroxy-3-(4-methylpent-3-en-1-yl)glutaryl-CoA <=> 7-Methyl-3-oxo-6-octenoyl-CoA. 3-Hydroxy-3-(4-methylpent-3-en-1-yl)glutaryl-CoA <=> 7-Methyl-3-oxo-6-octenoyl-CoA + Acetate (R08090, EC 4.1.3.4). Catalysed by hydroxymethylglutaryl-CoA lyase: yngG (ARUE_c42780).
7-Methyl-3-oxo-6-octenoyl-CoA <=> 5-Methylhex-4-enoyl-CoA + Acetyl-CoA. 7-Methyl-3-oxo-6-octenoyl-CoA + CoA <=> 5-Methylhex-4-enoyl-CoA + Acetyl-CoA (R08091, EC 2.3.1.16). Catalysed by acetyl-CoA acyltransferase: ARUE_c17010.
(2E)-5-Methylhexa-2,4-dienoyl-CoA <=> 3-Hydroxy-5-methylhex-4-enoyl-CoA. (2E)-5-Methylhexa-2,4-dienoyl-CoA + H2O <=> 3-Hydroxy-5-methylhex-4-enoyl-CoA (R08093, EC 4.2.1.17). Catalysed by enoyl-CoA hydratase: echA.
5-Methyl-3-oxo-4-hexenoyl-CoA <=> 3-Methylcrotonyl-CoA. 5-Methyl-3-oxo-4-hexenoyl-CoA + CoA <=> 3-Methylcrotonyl-CoA + Acetyl-CoA (R08095, EC 2.3.1.16). Catalysed by acetyl-CoA acyltransferase: ARUE_c17010.
O-Phospho-L-serine <=> 3-Phosphonooxypyruvate. O-Phospho-L-serine + 2-Oxoglutarate <=> 3-Phosphonooxypyruvate + L-Glutamate (R04173, EC 2.6.1.52). Catalysed by phosphoserine aminotransferase: serC (ARUE_c09680).
2,3,4,5-Tetrahydrodipicolinate <=> (2S,4S)-4-Hydroxy-2,3,4,5-tetrahydrodipicolinate. 2,3,4,5-Tetrahydrodipicolinate + NAD+ + H2O <=> (2S,4S)-4-Hydroxy-2,3,4,5-tetrahydrodipicolinate + NADH + H+ (R04198, EC 1.17.1.8). Catalysed by 4-hydroxy-tetrahydrodipicolinate reductase: dapB (ARUE_c14940).
2,3,4,5-Tetrahydrodipicolinate <=> (2S,4S)-4-Hydroxy-2,3,4,5-tetrahydrodipicolinate. 2,3,4,5-Tetrahydrodipicolinate + NADP+ + H2O <=> (2S,4S)-4-Hydroxy-2,3,4,5-tetrahydrodipicolinate + NADPH + H+ (R04199, EC 1.17.1.8). Catalysed by 4-hydroxy-tetrahydrodipicolinate reductase: dapB.
2,3,4,5-Tetrahydrodipicolinate <=> N-Succinyl-2-L-amino-6-oxoheptanedioate. Succinyl-CoA + 2,3,4,5-Tetrahydrodipicolinate + H2O <=> CoA + N-Succinyl-2-L-amino-6-oxoheptanedioate (R04365, EC 2.3.1.117). Catalysed by 2,3,4,5-tetrahydropyridine-2,6-dicarboxylate N-succinyltransferase: ARUE_c29430.
N-Succinyl-LL-2,6-diaminoheptanedioate <=> N-Succinyl-2-L-amino-6-oxoheptanedioate. N-Succinyl-LL-2,6-diaminoheptanedioate + 2-Oxoglutarate <=> N-Succinyl-2-L-amino-6-oxoheptanedioate + L-Glutamate (R04475, EC 2.6.1.17). Catalysed by acetylornithine/N-succinyldiaminopimelate aminotransferase: argD (ARUE_c15450); N-succinyldiaminopimelate aminotransferase: ARUE_c26290.
3-Sulfocatechol <=> 2-Hydroxymuconate. 3-Sulfocatechol + Oxygen + H2O <=> 2-Hydroxymuconate + Sulfite (R07795, EC 1.13.11.2). Catalysed by catechol 2,3-dioxygenase: ARUE_c17860; catechol 2,3-dioxygenase: ARUE_c26090.
Chloroacetaldehyde <=> Chloroacetic acid. Chloroacetaldehyde + NAD+ + H2O <=> Chloroacetic acid + NADH + H+ (R05286, EC 1.2.1.3). Catalysed by aldehyde dehydrogenase (NAD+): ARUE_c18820.
Chloroacetic acid <=> Glycolate. Chloroacetic acid + H2O <=> Glycolate + Hydrochloric acid (R05287, EC 3.8.1.2, 3.8.1.3). Catalysed by 2-haloacid dehalogenase: ARUE_c21170; haloacetate dehalogenase: ARUE_c38820.
trans-3-Chloro-2-propene-1-ol <=> trans-3-Chloroallyl aldehyde. trans-3-Chloro-2-propene-1-ol + NAD+ <=> trans-3-Chloroallyl aldehyde + NADH + H+ (R05233, EC 1.1.1.1). Catalysed by alcohol dehydrogenase, propanol-preferring: adhA1, adhA2, adhT.
trans-3-Chloroallyl aldehyde <=> trans-3-Chloroacrylic acid. trans-3-Chloroallyl aldehyde + H2O <=> trans-3-Chloroacrylic acid + 2 H+ (R05237, EC 1.2.1.3). Catalysed by aldehyde dehydrogenase (NAD+): ARUE_c18820.
cis-3-Chloro-2-propene-1-ol <=> cis-3-Chloroallyl aldehyde. cis-3-Chloro-2-propene-1-ol + NAD+ <=> cis-3-Chloroallyl aldehyde + NADH + H+ (R05234, EC 1.1.1.1). Catalysed by alcohol dehydrogenase, propanol-preferring: adhA1, adhA2, adhT.
cis-3-Chloroallyl aldehyde <=> cis-3-Chloroacrylic acid. cis-3-Chloroallyl aldehyde + H2O <=> cis-3-Chloroacrylic acid + 2 H+ (R05238, EC 1.2.1.3). Catalysed by aldehyde dehydrogenase (NAD+): ARUE_c18820.
3-Vinylcatechol <=> 2-Hydroxy-6-oxoocta-2,4,7-trienoate. 3-Vinylcatechol + Oxygen <=> 2-Hydroxy-6-oxoocta-2,4,7-trienoate (R05404, EC 1.13.11.2). Catalysed by catechol 2,3-dioxygenase: ARUE_c17860; catechol 2,3-dioxygenase: ARUE_c26090.
Benzoylacetyl-CoA <=> Benzoyl-CoA. Benzoylacetyl-CoA + CoA <=> Benzoyl-CoA + Acetyl-CoA (R05506, EC 2.3.1.16). Catalysed by acetyl-CoA acyltransferase: ARUE_c17010.
Phenylpropanoate <=> cis-3-(Carboxy-ethyl)-3,5-cyclo-hexadiene-1,2-diol. Phenylpropanoate + Oxygen + NADH + H+ <=> cis-3-(Carboxy-ethyl)-3,5-cyclo-hexadiene-1,2-diol + NAD+ (R06782, EC 1.14.12.19). Catalysed by 3-phenylpropionate/trans-cinnamate dioxygenase ferredoxin reductase component: ARUE_c12980, ARUE_c18900, ARUE_c28650; 3-phenylpropionate/trans-cinnamate dioxygenase ferredoxin component: ARUE_c22620.
4-Chlorocatechol <=> 5-Chloro-2-hydroxymuconic semialdehyde. 4-Chlorocatechol + Oxygen <=> 5-Chloro-2-hydroxymuconic semialdehyde (R05406, EC 1.13.11.2). Catalysed by catechol 2,3-dioxygenase: ARUE_c17860; catechol 2,3-dioxygenase: ARUE_c26090.
Urea-1-carboxylate <=> CO2. Urea-1-carboxylate + H2O <=> 2 CO2 + 2 Ammonia (R00005, EC 3.5.1.54). Catalysed by allophanate hydrolase: ARUE_c01800.
D-Mannonate <=> 2-Dehydro-3-deoxy-D-gluconate. D-Mannonate <=> 2-Dehydro-3-deoxy-D-gluconate + H2O (R05606, EC 4.2.1.8). Catalysed by mannonate dehydratase: ARUE_c05000.
Ferulate <=> Feruloyl-CoA. Ferulate + CoA + ATP <=> Feruloyl-CoA + Products of ATP breakdown (R05744, EC 6.2.1.34). Catalysed by trans-feruloyl-CoA synthase: menE1 (ARUE_c09180).
1-Hydroxymethylnaphthalene <=> 1-Naphthaldehyde. 1-Hydroxymethylnaphthalene + NAD+ <=> 1-Naphthaldehyde + NADH + H+ (R06917, EC 1.1.1.1). Catalysed by alcohol dehydrogenase, propanol-preferring: adhA1, adhA2, adhT.
(2-Naphthyl)methanol <=> 2-Naphthaldehyde. (2-Naphthyl)methanol + NAD+ <=> 2-Naphthaldehyde + NADH + H+ (R06927, EC 1.1.1.1). Catalysed by alcohol dehydrogenase, propanol-preferring: adhA1, adhA2, adhT.
2-Phenylacetamide <=> Phenylacetic acid. 2-Phenylacetamide + H2O <=> Phenylacetic acid + Ammonia (R02540, EC 3.5.1.4). Catalysed by amidase: ARUE_c00960, ARUE_c08050, ARUE_c37020.
Phenylacetonitrile <=> Phenylacetic acid. Phenylacetonitrile + 2 H2O <=> Phenylacetic acid + Ammonia (R07855, EC 3.5.5.1). Catalysed by nitrilase: nitA (ARUE_c20300).
Benzonitrile <=> Benzoate. Benzonitrile + 2 H2O <=> Benzoate + Ammonia (R05591, EC 3.5.5.1). Catalysed by nitrilase: nitA.
Benzamide <=> Benzoate. Benzamide + H2O <=> Benzoate + Ammonia (R05590, EC 3.5.1.4). Catalysed by amidase: ARUE_c00960, ARUE_c08050, ARUE_c37020.
Trinitrotoluene <=> 4-Hydroxylamino-2,6-dinitrotoluene. Trinitrotoluene + 2 NADPH + 2 H+ <=> 4-Hydroxylamino-2,6-dinitrotoluene + 2 NADP+ + H2O (R08014, EC 1.-.-.-). Catalysed by N-ethylmaleimide reductase: ARUE_c10520.
Trinitrotoluene <=> 4-Hydroxylamino-2,6-dinitrotoluene. Trinitrotoluene + 2 NADH + 2 H+ <=> 4-Hydroxylamino-2,6-dinitrotoluene + 2 NAD+ + H2O (R08017, EC 1.-.-.-). Catalysed by N-ethylmaleimide reductase: ARUE_c10520.
Trinitrotoluene <=> 2-Hydroxylamino-4,6-dinitrotoluene. Trinitrotoluene + 2 NADH + 2 H+ <=> 2-Hydroxylamino-4,6-dinitrotoluene + 2 NAD+ + H2O (R08042, EC 1.-.-.-). Catalysed by N-ethylmaleimide reductase: ARUE_c10520.
Links (R)-(+)-Citronellal and Citronellate. (R)-(+)-Citronellal + NAD+ + H2O <=> Citronellate + NADH + H+ (R08087, EC 1.2.1.-). Catalysed by citronellol/citronellal dehydrogenase: ARUE_c13350.
Links (S)-(-)-Citronellal and Citronellate. (S)-(-)-Citronellal + NAD+ + H2O <=> Citronellate + NADH + H+ (R08096, EC 1.2.1.-). Catalysed by citronellol/citronellal dehydrogenase: ARUE_c13350.
L-Fucose <=> L-Fucono-1,5-lactone. L-Fucose + NAD+ <=> L-Fucono-1,5-lactone + NADH + H+ (R08926, EC 1.1.1.122). Catalysed by D-threo-aldose 1-dehydrogenase: pld (ARUE_c39320).
L-Fucono-1,5-lactone <=> L-Fuconate. L-Fucono-1,5-lactone + H2O <=> L-Fuconate (R10689, EC 3.1.1.120). Catalysed by L-fucono-1,5-lactonase: ARUE_c39310.
L-Fuconate <=> 2-Dehydro-3-deoxy-L-fuconate. L-Fuconate <=> 2-Dehydro-3-deoxy-L-fuconate + H2O (R03688, EC 4.2.1.68). Catalysed by L-fuconate dehydratase: ARUE_c39350.
1D-chiro-Inositol <=> 1-Keto-D-chiro-inositol. 1D-chiro-Inositol + NAD+ <=> 1-Keto-D-chiro-inositol + NADH + H+ (R09951, EC 1.1.1.369). Catalysed by myo-inositol 2-dehydrogenase / D-chiro-inositol 1-dehydrogenase: ARUE_c17840, idhA, iolG1, iolG2, ARUE_c21460, ARUE_c21470.
Links beta-Citronellol and (R)-(+)-Citronellal. beta-Citronellol + NAD+ <=> (R)-(+)-Citronellal + NADH + H+ (R10125, EC 1.1.1.-). Catalysed by citronellol/citronellal dehydrogenase: ARUE_c13350.
Links (-)-Citronellol and (S)-(-)-Citronellal. (-)-Citronellol + NAD+ <=> (S)-(-)-Citronellal + NADH + H+ (R10126, EC 1.1.1.-). Catalysed by citronellol/citronellal dehydrogenase: ARUE_c13350.
3,3'-Bipyridine-2,2',5,5',6,6'-hexol <=> Blue pigment. 3,3'-Bipyridine-2,2',5,5',6,6'-hexol + NAD+ <=> Blue pigment + NADH + H+ (R10131, EC 1.1.1.328). Catalysed by nicotine blue oxidoreductase: ARUE_c35280.
3,3'-Bipyridine-2,2',5,5',6,6'-hexol <=> Blue pigment. 3,3'-Bipyridine-2,2',5,5',6,6'-hexol + NADP+ <=> Blue pigment + NADPH + H+ (R10132, EC 1.1.1.328). Catalysed by nicotine blue oxidoreductase: ARUE_c35280.
Methanesulfonic acid <=> Sulfite. Methanesulfonic acid + Reduced FMN + Oxygen <=> FMN + Sulfite + H2O + Formaldehyde (R10206, EC 1.14.14.34, 1.14.14.5). Catalysed by FMN reductase: msuE (ARUE_c42730).
[N-(6-Aminohexanoyl)]n <=> N-(6-Aminohexanoyl)-6-aminohexanoate (R10979, EC 3.5.1.46). Catalysed by 6-aminohexanoate-oligomer exohydrolase: nylB.
2-Aminoethylphosphonate <=> Phosphonoacetaldehyde. 2-Aminoethylphosphonate + Oxygen + H2O <=> Phosphonoacetaldehyde + Ammonia + Hydrogen peroxide (R13389, EC 1.5.3.27). Catalysed by 2-(methylaminoethyl)phosphonate oxidase: ARUE_c11420.
3,24-Dioxocholest-4-en-26-oyl-CoA <=> 3-Oxochol-4-en-24-oyl-CoA. 3,24-Dioxocholest-4-en-26-oyl-CoA + CoA <=> 3-Oxochol-4-en-24-oyl-CoA + Propanoyl-CoA (R13467, EC 2.3.1.16). Catalysed by acetyl-CoA acyltransferase: ARUE_c17010.
3,22-Dioxochol-4-en-24-oyl-CoA <=> 3-Oxopregnene-20-carboxyl-CoA. 3,22-Dioxochol-4-en-24-oyl-CoA + CoA <=> 3-Oxopregnene-20-carboxyl-CoA + Acetyl-CoA (R13471, EC 2.3.1.16). Catalysed by acetyl-CoA acyltransferase: ARUE_c17010.
3-[(3aS,4S,5R,7aS)-5-Hydroxy-7a-methyl-1-oxooctahydro-1H-inden-4-yl]-3-oxopropanoyl-CoA <=> (3aS,4S,5R,7aS)-5-Hydroxy-7a-methyl-1-oxooctahydro-1H-indene-4-carboxyl-CoA + Acetyl-CoA. 3-[(3aS,4S,5R,7aS)-5-Hydroxy-7a-methyl-1-oxooctahydro-1H-inden-4-yl]-3-oxopropanoyl-CoA + CoA <=> (3aS,4S,5R,7aS)-5-Hydroxy-7a-methyl-1-oxooctahydro-1H-indene-4-carboxyl-CoA + Acetyl-CoA (R13479, EC 2.3.1.16). Catalysed by acetyl-CoA acyltransferase: ARUE_c17010.
9-Carboxy-6-methyl-3,7-dioxononanoyl-CoA <=> 7-Carboxy-4-methyl-5-oxoheptanoyl-CoA. 9-Carboxy-6-methyl-3,7-dioxononanoyl-CoA + CoA <=> 7-Carboxy-4-methyl-5-oxoheptanoyl-CoA + Acetyl-CoA (R13483, EC 2.3.1.16). Catalysed by acetyl-CoA acyltransferase: ARUE_c17010.
Guanidine <=> Carboxyguanidine. ATP + Guanidine + HCO3- <=> ADP + Orthophosphate + Carboxyguanidine (R13626, EC 6.3.4.26). Catalysed by urea/guanidine carboxylase: ARUE_c01810.
Carboxyguanidine <=> Urea-1-carboxylate. Carboxyguanidine + H2O <=> Urea-1-carboxylate + Ammonia (R13628, EC 3.5.1.140). Catalysed by carboxyguanidine deiminase: ARUE_c01830; carboxyguanidine deiminase: ARUE_c01820.

Modules complete in this genome
Formaldehyde assimilation, ribulose monophosphate pathway (M00345)
Pentose phosphate pathway (Pentose phosphate cycle) (M00004)
Pentose phosphate pathway, oxidative phase, glucose-6P => ribulose-5P (M00006)
Pentose phosphate pathway, non-oxidative phase, fructose-6P => ribose-5P (M00007)
Assimilatory nitrate reduction, nitrate => ammonia (M00531)
Phosphate acetyltransferase-acetate kinase pathway, acetyl-CoA => acetate (M00579)
CAM (Crassulacean acid metabolism), dark (M00168)
Methylcitrate cycle (M00982)
